1261062.4 (emmamglass/Gardnerella_Pangenome): Aminobenzoate degradation
Organism: Gardnerella pickettii JCP8017A
3 reactions and 3 genes.
The model file names no subsystems; reactions are grouped by the subsystem or pathway that their identifiers have in BiGG, VMH, KEGG or MetaCyc, so a group may be only a fragment of its pathway.
Gene identifiers with a prefix, such as vei:Veis_0353, appear to be sequence matches in KEGG and can belong to other species.

- Benzamide + H2O -> Benzoate + NH3 in the cytosol. Acylamide aminohydrolase (EC 3.5.1.4), encoded by vei:Veis_0353 or lagg:B0E33_10030.
- Nitrobenzol + NADPH + H+ <-> Nitrosobenzene + H2O + NADP in the cytosol. nitrosobenzene:NADP+ oxidoreductase (EC 1.7.1.-), encoded by ag:AAK26512.
- NADPH + H+ + Nitrosobenzene <-> N-Hydroxyarylamine + NADP in the cytosol. hydroxylaminobenzene:NADP+ oxidoreductase (EC 1.7.1.-), encoded by ag:AAK26512.